Biotin metabolism - Picosynechococcus sp. PCC 11901
KEGG pathway pip00780
Organism: Picosynechococcus sp. PCC 11901 (Prokaryotes > Bacteria > Cyanobacteriota > Picosynechococcus)
Projected from a reference pathway through KEGG orthologs, so not all of it need apply to this organism.
Only part of this genome's gene assignments is listed here.
Class: Metabolism > Metabolism of cofactors and vitamins

Biotin biosynthesis, BioU pathway, pimeloyl-ACP/CoA => biotin (module M00950, complete in this genome)
(1) Pimeloyl-[acyl-carrier protein] => 8-Amino-7-oxononanoate. Pimeloyl-[acyl-carrier protein] + L-Alanine <=> 8-Amino-7-oxononanoate + Acyl-carrier protein + CO2 (R10124, EC 2.3.1.47). Catalysed by 8-amino-7-oxononanoate synthase: bioF (FEK30_10595).
(2) New starting compound: Pimeloyl-CoA => 8-Amino-7-oxononanoate. Pimeloyl-CoA + L-Alanine <=> 8-Amino-7-oxononanoate + CoA + CO2 (R03210, EC 2.3.1.47). Catalysed by 8-amino-7-oxononanoate synthase: bioF.
(3) 8-Amino-7-oxononanoate => 8-Amino-7-(carboxyamino)nonanoate. 8-Amino-7-oxononanoate + Protein lysine + CO2 <=> 8-Amino-7-(carboxyamino)nonanoate + [Protein]-(S)-2-amino-6-oxohexanoate (R12935, EC 2.6.1.121). Catalysed by 8-amino-7-oxononanoate carboxylating dehydrogenase: FEK30_15310.
(4) 8-Amino-7-(carboxyamino)nonanoate => Dethiobiotin. 8-Amino-7-(carboxyamino)nonanoate + ATP <=> Dethiobiotin + ADP + Orthophosphate (R12934, EC 6.3.3.3). Catalysed by dethiobiotin synthetase: bioD (FEK30_03295).
(5) Dethiobiotin => Biotin. Dethiobiotin + Sulfur donor + 2 S-Adenosyl-L-methionine + 2 e- + 2 H+ <=> Biotin + 2 L-Methionine + 2 5'-Deoxyadenosine (R01078, EC 2.8.1.6). Catalysed by biotin synthase: bioB (FEK30_05610).

Pimeloyl-ACP biosynthesis, BioC-BioH pathway, malonyl-ACP => pimeloyl-ACP (module M00572, partly present)
(1) Malonyl-[acyl-carrier protein] => Malonyl-[acp] methyl ester. Reaction R09543.
(2) Malonyl-[acp] methyl ester => 3-Ketoglutaryl-[acp] methyl ester. Reaction R10115.
(3) 3-Ketoglutaryl-[acp] methyl ester => 3-Hydroxyglutaryl-[acp] methyl ester. 3-Ketoglutaryl-[acp] methyl ester + NADPH + H+ <=> 3-Hydroxyglutaryl-[acp] methyl ester + NADP+ (R10116, EC 1.1.1.100). Catalysed by 3-oxoacyl-[acyl-carrier protein] reductase: fabG (FEK30_01395).
(4) 3-Hydroxyglutaryl-[acp] methyl ester => Enoylglutaryl-[acp] methyl ester. 3-Hydroxyglutaryl-[acp] methyl ester <=> Enoylglutaryl-[acp] methyl ester + H2O (R10117, EC 4.2.1.59). Catalysed by 3-hydroxyacyl-[acyl-carrier-protein] dehydratase: fabZ (FEK30_04400).
(5) Enoylglutaryl-[acp] methyl ester => Glutaryl-[acp] methyl ester. Enoylglutaryl-[acp] methyl ester + NADPH + H+ <=> Glutaryl-[acp] methyl ester + NADP+ (R10118, EC 1.3.1.10). Catalysed by enoyl-[acyl-carrier protein] reductase I: fabI (FEK30_12730).
(6) Glutaryl-[acp] methyl ester => 3-Ketopimeloyl-[acp] methyl ester. Reaction R10119.
(7) 3-Ketopimeloyl-[acp] methyl ester => 3-Hydroxypimeloyl-[acp] methyl ester. 3-Ketopimeloyl-[acp] methyl ester + NADPH + H+ <=> 3-Hydroxypimeloyl-[acp] methyl ester + NADP+ (R10120, EC 1.1.1.100). Catalysed by 3-oxoacyl-[acyl-carrier protein] reductase: fabG.
(8) 3-Hydroxypimeloyl-[acp] methyl ester => Enoylpimeloyl-[acp] methyl ester. 3-Hydroxypimeloyl-[acp] methyl ester <=> Enoylpimeloyl-[acp] methyl ester + H2O (R10121, EC 4.2.1.59). Catalysed by 3-hydroxyacyl-[acyl-carrier-protein] dehydratase: fabZ.
(9) Enoylpimeloyl-[acp] methyl ester => Pimeloyl-[acyl-carrier protein] methyl ester. Enoylpimeloyl-[acp] methyl ester + NADPH + H+ <=> Pimeloyl-[acyl-carrier protein] methyl ester + NADP+ (R10122, EC 1.3.1.10). Catalysed by enoyl-[acyl-carrier protein] reductase I: fabI.
(10) Pimeloyl-[acyl-carrier protein] methyl ester => Pimeloyl-[acyl-carrier protein]. Reaction R09725.

Further reactions
- 7,8-Diaminononanoate => Dethiobiotin. ATP + 7,8-Diaminononanoate + CO2 <=> ADP + Orthophosphate + Dethiobiotin (R03182, EC 6.3.3.3). Catalysed by dethiobiotin synthetase: bioD.

Modules complete in this genome
- Biotin biosynthesis, BioU pathway, pimeloyl-ACP/CoA => biotin (M00950)
